SRR9220395.asm1 (Gibbons-Lab/2021_microbiome_course_data): Selenoamino acid metabolism
Organism: an organism or community that the file does not name
4 reactions and 3 genes.
The model file names no subsystems; reactions are grouped by the subsystem or pathway that their identifiers have in BiGG, VMH, KEGG or MetaCyc, so a group may be only a fragment of its pathway.

reaction | equation | compartment | EC | gene rule | PMID
Selenate adenylyltransferase | ATP + H+ + Selenate → Adenylylselenate + Diphosphate | cytosol | 2.7.7.4 | k141_203_109 | -
Adenylyl-selenate kinase | Adenylylselenate + ATP → 3'-Phosphoadenylylselenate + ADP + H+ | cytosol | 2.7.1.25 | k141_203_109 | -
O3-Acetyl-L-serine acetate-lyase (adding hydrogen sulfide), cytosol | O-Acetyl-L-serine + Selenide → Acetate + Selenocysteine | cytosol | 2.5.1.47 | k141_46_49 | -
Selenocysteine lyase (nadph) | NADPH + Selenocysteine → L-Alanine + NADP+ + Selenide | cytosol | - | k141_166_79 | -